KBase model GCF_000023225.1: Pyrimidine metabolism
Organism: Desulfomicrobium baculatum DSM 4028
34 reactions and 36 genes.
The model file names no subsystems; reactions are grouped by the subsystem or pathway that their identifiers have in BiGG, VMH, KEGG or MetaCyc, so a group may be only a fragment of its pathway.

reaction | equation | compartment | EC | gene rule | PMID
rxn00364_c0: ATP:CMP phosphotransferase | ATP + CMP + H+ ⇌ ADP + CDP | cytosol | 2.7.4.14, 2.7.4.25 | DBAC_RS02630 | -
rxn00409_c0: ATP:CDP phosphotransferase | ATP + CDP ⇌ ADP + CTP | cytosol | 2.7.4.6 | DBAC_RS14475 | -
rxn05235_c0: 2'-Deoxyuridine 5'-triphosphate:oxydized-thioredoxin 2'-oxidoreductase | CTP + trdrd → H2O + dCTP + trdox | cytosol | 1.17.4.2 | DBAC_RS16985 | -
rxn01673_c0: ATP:dCDP phosphotransferase | ATP + dCDP ⇌ ADP + dCTP | cytosol | 2.7.4.6 | DBAC_RS14475 | -
rxn05289_c0: NADPH:oxidized-thioredoxin oxidoreductase | NADPH + H+ + trdox ⇌ NADP + trdrd | cytosol | 1.6.4.5, 1.8.1.9 | DBAC_RS08795 and DBAC_RS04630 and DBAC_RS17035 | -
rxn05236_c0: 2'-Deoxyuridine 5'-triphosphate:oxydized-thioredoxin 2'-oxidoreductase | UTP + trdrd → H2O + dUTP + trdox | cytosol | 1.17.4.2 | DBAC_RS16985 | -
rxn01678_c0: ATP:dUDP phosphotransferase | ATP + dUDP ⇌ ADP + dUTP | cytosol | 2.7.4.6 | DBAC_RS14475 | -
rxn01519_c0: dUTP nucleotidohydrolase | H2O + dUTP → PPi + 2 H+ + dUMP | cytosol | 3.6.1.19, 3.6.1.23 | DBAC_RS14385 | -
rxn01521_c0: 2'-Deoxyuridine 5'-monophosphate phosphohydrolase | H2O + dUMP → Phosphate + Deoxyuridine | cytosol | 3.1.3.5 | (DBAC_RS05150 and DBAC_RS05960 and DBAC_RS05975) or DBAC_RS00455 | -
rxn01799_c0: deoxyuridine:orthophosphate 2-deoxy-D-ribosyltransferase | Phosphate + Deoxyuridine ⇌ Uracil + deoxyribose-1-phosphate | cytosol | 2.4.2.1, 2.4.2.23, 2.4.2.3 | DBAC_RS07990 and DBAC_RS02725 and DBAC_RS01675 | -
rxn00776_c0: uracil hydro-lyase (adding D-ribose 5-phosphate;pseudouridine-5'-phosphate-forming) | Uracil + ribose-5-phosphate → H2O + Pseudouridine 5'-phosphate | cytosol | 3.2.-.-, 4.2.1.70 | (DBAC_RS12115 and DBAC_RS11275) or (DBAC_RS16235 and DBAC_RS15555 and DBAC_RS09085 and DBAC_RS11875 and DBAC_RS13330 and DBAC_RS04875 and DBAC_RS08400) | -
rxn00711_c0: UMP:diphosphate phospho-alpha-D-ribosyltransferase | Uracil + PRPP → PPi + H+ + UMP | cytosol | 2.4.2.9 | DBAC_RS03320 and DBAC_RS12465 | -
rxn00708_c0: Uridine 5'-monophosphate phosphohydrolase | H2O + UMP → Phosphate + Uridine | cytosol | 3.1.3.5 | DBAC_RS05150 and DBAC_RS05960 and DBAC_RS05975 | -
rxn00119_c0: ATP:UMP phosphotransferase | ATP + H+ + UMP → ADP + UDP | cytosol | 2.7.4.14, 2.7.4.22, 2.7.4.4 | - | -
rxn04464_c0: 5,10-methylenetetrahydrofolate,NADPH:dUMP C-methyltransferase | 5-10-Methylenetetrahydrofolate + dUMP + FADH2 → FAD + H+ + Tetrahydrofolate + dTMP | cytosol | 2.1.1.148 | - | -
rxn01145_c0: Thymidylate 5'-phosphohydrolase | H2O + dTMP → Phosphate + Thymidine | cytosol | 3.1.3.35, 3.1.3.5 | DBAC_RS05150 and DBAC_RS05960 and DBAC_RS05975 | -
rxn01513_c0: ATP:dTMP phosphotransferase | ATP + H+ + dTMP ⇌ ADP + dTDP | cytosol | 2.7.4.12, 2.7.4.13, 2.7.4.9 | DBAC_RS00425 | -
rxn01512_c0: ATP:dTDP phosphotransferase | ATP + dTDP ⇌ ADP + TTP | cytosol | 2.7.4.6 | DBAC_RS14475 | -
rxn00410_c0: UTP:ammonia ligase(ADP-forming) | ATP + NH3 + UTP ⇌ ADP + Phosphate + CTP + 2 H+ | cytosol | 6.3.4.2 | DBAC_RS00780 | -
rxn01219_c0: ATP:dCMP phosphotransferase | ATP + H+ + dCMP ⇌ ADP + dCDP | cytosol | 2.7.4.14, 2.7.4.25 | DBAC_RS02630 | -
rxn01218_c0: 2'-Deoxycytidine 5'-monophosphate phosphohydrolase | H2O + dCMP → Phosphate + Deoxycytidine | cytosol | 3.1.3.-, 3.1.3.5 | DBAC_RS05150 and DBAC_RS05960 and DBAC_RS05975 | -
rxn01800_c0: Deoxycytidine aminohydrolase | H2O + H+ + Deoxycytidine → NH3 + Deoxyuridine | cytosol | 3.5.4.14, 3.5.4.5 | DBAC_RS09210 | -
rxn00717_c0: Cytosine aminohydrolase | H2O + H+ + Cytosine → NH3 + Uracil | cytosol | 3.5.4.1 | DBAC_RS14700 | -
rxn01362_c0: Orotidine-5'-phosphate:diphosphate phospho-alpha-D-ribosyl-transferase | PRPP + Orotate → PPi + H+ + Orotidylic acid | cytosol | 2.4.2.10 | DBAC_RS15530 | -
rxn00710_c0: orotidine-5'-phosphate carboxy-lyase (UMP-forming) | H+ + Orotidylic acid → CO2 + UMP | cytosol | 4.1.1.23 | DBAC_RS14540 | -
rxn01465_c0: (S)-Dihydroorotate amidohydrolase | H2O + S-Dihydroorotate ⇌ H+ + N-Carbamoyl-L-aspartate | cytosol | 3.5.2.3 | DBAC_RS15480 and DBAC_RS08915 | -
rxn00363_c0: Cytidine-5'-monophosphate phosphohydrolase | H2O + CMP → Phosphate + Cytidine | cytosol | 3.1.3.5, 3.1.3.91 | DBAC_RS05150 and DBAC_RS05960 and DBAC_RS05975 | -
rxn00707_c0: ITP:cytidine 5'-phosphotransferase | ITP + Cytidine ⇌ CMP + H+ + IDP | cytosol | 2.7.1.48 | DBAC_RS02630 | -
rxn01368_c0: Cytidine aminohydrolase | H2O + H+ + Cytidine → NH3 + Uridine | cytosol | 3.5.4.5 | DBAC_RS09210 | -
rxn01025_c0: 5-Methylcytosine aminohydrolase | H2O + H+ + 5-Methylcytosine → NH3 + Thymine | cytosol | 3.5.4.1 | DBAC_RS14700 | -
rxn00414_c0: hydrogen-carbonate:L-glutamine amido-ligase (ADP-forming, carbamate-phosphorylating) | H2O + 2 ATP + L-Glutamine + H2CO3 → 2 ADP + Phosphate + L-Glutamate + 2 H+ + Carbamoylphosphate | cytosol | 6.3.5.5 | DBAC_RS16065 and DBAC_RS00665 | -
rxn01018_c0: Carbamoyl-phosphate:L-aspartate carbamoyltransferase | L-Aspartate + Carbamoylphosphate → Phosphate + H+ + N-Carbamoyl-L-aspartate | cytosol | 2.1.3.2 | DBAC_RS15485 | -
rxn00117_c0: ATP:UDP phosphotransferase | ATP + UDP ⇌ ADP + UTP | cytosol | 2.7.4.6 | DBAC_RS14475 | -
rxn00412_c0: UTP:L-glutamine amido-ligase (ADP-forming) | H2O + ATP + L-Glutamine + UTP → ADP + Phosphate + L-Glutamate + CTP + 2 H+ | cytosol | 6.3.4.2 | DBAC_RS00780 | -

Genes: DBAC_RS02630, DBAC_RS14475, DBAC_RS05150, DBAC_RS05960, DBAC_RS05975, DBAC_RS16985, DBAC_RS14540, DBAC_RS14700, DBAC_RS15530, DBAC_RS15480, DBAC_RS08915, DBAC_RS12115, DBAC_RS11275, DBAC_RS16235, DBAC_RS15555, DBAC_RS09085, DBAC_RS11875, DBAC_RS13330, DBAC_RS04875, DBAC_RS08400, DBAC_RS03320, DBAC_RS12465, DBAC_RS00780, DBAC_RS15485, DBAC_RS16065, DBAC_RS00665, DBAC_RS09210, DBAC_RS00455, DBAC_RS07990, DBAC_RS02725, DBAC_RS01675, DBAC_RS14385, DBAC_RS00425, DBAC_RS08795, DBAC_RS04630, DBAC_RS17035